2702.343 (emmamglass/Gardnerella_Pangenome): D-Glutamine and D-glutamate metabolism
Organism: Gardnerella vaginalis
3 reactions and 4 genes.
The model file names no subsystems; reactions are grouped by the subsystem or pathway that their identifiers have in BiGG, VMH, KEGG or MetaCyc, so a group may be only a fragment of its pathway.
Gene identifiers with a prefix, such as gvg:HMPREF0421_20475, appear to be sequence matches in KEGG and can belong to other species.

1. UDP-N-acetylmuramate:L-alanine ligase (ADP-forming), EC 6.3.2.8
   UDP-MurNAc + ATP + L-Alanine -> UDP-N-acetylmuramoyl-L-alanine + ADP + Phosphate + H+  (cytosol)
   Genes: gvg:HMPREF0421_20475

2. UDP-N-acetylmuramoyl-L-alanine:D-glutamate ligase(ADP-forming), EC 6.3.2.9
   D-Glutamate + UDP-N-acetylmuramoyl-L-alanine + ATP -> UDP-N-acetylmuramoyl-L-alanyl-D-glutamate + ADP + Phosphate + H+  (cytosol)
   Genes: gvh:HMPREF9231_1085 or teh:GKE56_06805

3. Glutamate Racemase, EC 5.1.1.3
   L-Glutamate <-> D-Glutamate  (cytosol)
   Genes: gvg:HMPREF0421_20490

Genes: gvg:HMPREF0421_20475, gvh:HMPREF9231_1085, teh:GKE56_06805, gvg:HMPREF0421_20490